Fatty acid ester pathway in Saccharomyces cerevisiae S288C
Subsystem of TFA model of The Consensus Genome-Scale Metabolic Model of Yeast (SchubertP/DeleteriousGenes), a genome-scale metabolic model of Saccharomyces cerevisiae S288C. It holds 40 reactions and 26 genes.

reaction | equation | compartment | EC | gene rule | PMID
alcohol acetyltransferase (hexanol) | acetyl-CoA + hexanol <-> CoA + hexyl acetate | mitochondrion | 2.3.1.84 | EAT1 [YGR015C] or ATF2 [YGR177C] or ATF1 [YOR377W] | -
pyruvate decarboxylase (aldedyde-forming) | 2-oxobutanoate + H+ -> CO2 + propanal + flux forward coupling for R_r_4651 | cytoplasm | 4.1.1.1 | PDC6 [YGR087C] or PDC1 [YLR044C] or PDC5 [YLR134W] | -
aldehyde dehydrogenase (1-propanol, NAD) | H+ + NADH + propanal -> NAD + propanol + flux forward coupling for R_r_4652 | cytoplasm | 1.1.1.-, 1.1.1.1, 1.1.1.284 | ADH5 [YBR145W] or SFA1 [YDL168W] or ADH1 [YOL086C] | -
alcohol acetyltransferase (propanol) | acetyl-CoA + propanol -> CoA + propyl acetate | cytoplasm | 2.3.1.84 | EAT1 [YGR015C] or ATF2 [YGR177C] or ATF1 [YOR377W] | -
aldehyde dehydrogenase (1-propanol, NADP) | H+ + NADPH + propanal -> NADP(+) + propanol + flux forward coupling for R_r_4654 | cytoplasm | 1.1.1.-, 1.1.1.2 | ADH7 [YCR105W] or YPR1 [YDR368W] or ADH6 [YMR318C] | -
aldehyde dehydrogenase | H2O + NAD + propanal -> H+ + NADH + propionate + flux forward coupling for R_r_4678 | cytoplasm | 1.2.1.5 | ALD3 [YMR169C] or ALD2 [YMR170C] or ALD4 [YOR374W] | -
aldehyde dehydrogenase (rev) | H+ + NADH + propionate -> H2O + NAD + propanal + flux reverse coupling for R_r_4678 | cytoplasm | 1.2.1.5 | ALD3 [YMR169C] or ALD2 [YMR170C] or ALD4 [YOR374W] | -
aldehyde dehydrogenase (1-propanol, NAD) | H+ [mitochondrion] + NADH [mitochondrion] + propanal [mitochondrion] -> NAD [mitochondrion] + propanol [mitochondrion] + flux forward coupling for R_r_4653 [cytoplasm] | several | 1.1.1.1 | ADH4 [YGL256W] or ADH3 [YMR083W] | -
2-oxo acid decarboxylase | 4-methylthio-2-oxobutanoate + H+ <-> CO2 + methional | cytoplasm | 4.1.1.1 | ARO9 [YHR137W] | -
aldehyde dehydrogenase (methionol, NAD) | H+ + NADH + methional -> NAD + methionol | cytoplasm | 1.1.1.-, 1.1.1.1, 1.1.1.284 | ADH5 [YBR145W] or SFA1 [YDL168W] or ADH1 [YOL086C] | -
alcohol acetyltransferase (methionol) | acetyl-CoA + methionol -> CoA + methionyl acetate | cytoplasm | 2.3.1.84 | EAT1 [YGR015C] or ATF2 [YGR177C] or ATF1 [YOR377W] | -
aldehyde dehydrogenase (methionol, NADP) | H+ + NADPH + methional -> NADP(+) + methionol | cytoplasm | 1.1.1.-, 1.1.1.2 | ADH7 [YCR105W] or YPR1 [YDR368W] or ADH6 [YMR318C] | -
aldehyde dehydrogenase (methionol, NAD) | H+ + NADH + methional -> NAD + methionol | mitochondrion | 1.1.1.1 | ADH4 [YGL256W] or ADH3 [YMR083W] | -
pyruvate decarboxylase (hydroxy-phenyl) | 3-(4-hydroxyphenyl)pyruvate + H+ -> CO2 + (4-hydroxyphenyl)acetaldehyde + flux forward coupling for R_r_4669 | cytoplasm | 4.1.1.1 | PDC6 [YGR087C] or PDC1 [YLR044C] or PDC5 [YLR134W] | -
aldehyde dehydrogenase (tyrosol, NAD) | H+ + NADH + (4-hydroxyphenyl)acetaldehyde -> NAD + tyrosol + flux forward coupling for R_r_4670 | cytoplasm | 1.1.1.-, 1.1.1.1, 1.1.1.284 | ADH5 [YBR145W] or SFA1 [YDL168W] or ADH1 [YOL086C] | -
alcohol acetyltransferase (tyrosol) | acetyl-CoA + tyrosol -> CoA + tyrosyl acetate | cytoplasm | 2.3.1.84 | EAT1 [YGR015C] or ATF2 [YGR177C] or ATF1 [YOR377W] | -
aldehyde dehydrogenase (tyrosol, NADP) | H+ + NADPH + (4-hydroxyphenyl)acetaldehyde -> NADP(+) + tyrosol + flux forward coupling for R_r_4672 | cytoplasm | 1.1.1.-, 1.1.1.2 | ADH7 [YCR105W] or YPR1 [YDR368W] or ADH6 [YMR318C] | -
aldehyde dehydrogenase (tyrosol, NAD) | H+ [mitochondrion] + NADH [mitochondrion] + (4-hydroxyphenyl)acetaldehyde [mitochondrion] -> NAD [mitochondrion] + tyrosol [mitochondrion] + flux forward coupling for R_r_4671 [cytoplasm] | several | 1.1.1.1 | ADH4 [YGL256W] or ADH3 [YMR083W] | -
diethyl-succinate esterase, c | 2 H2O + diethyl succinate -> 2 ethanol + 2 H+ + succinate | cytoplasm | 3.1.-.- | IAH1 [YOR126C] | -
ethyl-(2S)-lactate esterase, c | (S)-lactate + ethanol + H+ <-> H2O + ethyl (2S)-lactate | cytoplasm | 3.1.-.- | IAH1 [YOR126C] | -
ethyl-(2R)-lactate esterase, c | (R)-lactate + ethanol + H+ <-> H2O + ethyl (2R)-lactate | cytoplasm | 3.1.-.- | IAH1 [YOR126C] | -
ethyl-benzoate esterase, c | ethanol + H+ + Benzoate <-> H2O + ethyl benzoate | cytoplasm | 3.1.-.- | IAH1 [YOR126C] | -
ethyl-pyruvate esterase, c | ethanol + H+ + pyruvate <-> H2O + ethyl pyruvate | cytoplasm | 3.1.-.- | IAH1 [YOR126C] | -
ethyl-isobutyrate esterase, c | ethanol + H+ + isobutyrate <-> H2O + ethyl isobutyrate | cytoplasm | 3.1.-.- | IAH1 [YOR126C] | -
ethyl-2-methylbutyrate esterase, c | ethanol + H+ + 2-methylbutyrate <-> H2O + ethyl 2-methylbutyrate | cytoplasm | 3.1.-.- | IAH1 [YOR126C] | -
monoethyl-succinate esterase, c | H2O + monoethyl succinate -> ethanol + H+ + succinate | cytoplasm | 3.1.-.- | IAH1 [YOR126C] | -
isobutyraldehyde dehydrogenase, c | H2O + isobutyraldehyde + NAD <-> 2 H+ + NADH + isobutyrate | cytoplasm | 1.2.1.3 | ALD4 [YOR374W] or ALD6 [YPL061W] | -
alcohol acyltransferase (hexanoyl-CoA) | ethanol + hexanoyl-CoA <-> CoA + 4 H+ + ethyl hexanoate | mitochondrion | 2.3.1.84 | EHT1 [YBR177C] or EEB1 [YPL095C] | -
alcohol acyltransferase (octanoyl-CoA) | ethanol [mitochondrion] + octanoyl-CoA [mitochondrion] -> CoA [mitochondrion] + ethyl octanoate [mitochondrion] + flux forward coupling for R_r_4630 [cytoplasm] | several | 2.3.1.84 | EHT1 [YBR177C] or EEB1 [YPL095C] | -
alcohol acyltransferase (octanoyl-CoA) (rev) | CoA [mitochondrion] + ethyl octanoate [mitochondrion] -> ethanol [mitochondrion] + octanoyl-CoA [mitochondrion] + flux reverse coupling for R_r_4630 [cytoplasm] | several | 2.3.1.84 | EHT1 [YBR177C] or EEB1 [YPL095C] | -
alcohol acyltransferase (butyryl-CoA) | ethanol + butanoyl-CoA <-> CoA + ethyl butanoate | mitochondrion | 2.3.1.84 | EHT1 [YBR177C] or EEB1 [YPL095C] | -
alcohol acyltransferase (decanoyl-CoA) | ethanol + decanoyl-CoA <-> CoA + ethyl decanoate | mitochondrion | 2.3.1.84 | EHT1 [YBR177C] or EEB1 [YPL095C] | -
mitochondrial ethanol O-acetyltransferase | acetyl-CoA [mitochondrion] + ethanol [mitochondrion] -> CoA [mitochondrion] + ethyl acetate [mitochondrion] + flux forward coupling for R_r_4649 [cytoplasm] | several | 2.3.1.268 | EAT1 [YGR015C] | -
alcohol acyltransferase (propionyl-CoA) | ethanol + propionyl-CoA <-> CoA + ethyl propionate | mitochondrion | 2.3.1.84 | EHT1 [YBR177C] or EEB1 [YPL095C] | -
short-chain-fatty-acid-CoA ligase (propionate) | ATP [peroxisome] + CoA [peroxisome] + propionate [peroxisome] -> AMP [peroxisome] + diphosphate [peroxisome] + H+ [peroxisome] + propionyl-CoA [peroxisome] + flux forward coupling for R_r_4679 [cytoplasm] | several | 6.2.1.3 | FAA2 [YER015W] or FAA3 [YIL009W] or FAA4 [YMR246W] or FAA1 [YOR317W] | -
short-chain-fatty-acid-CoA ligase (propionate) (rev) | AMP [peroxisome] + diphosphate [peroxisome] + H+ [peroxisome] + propionyl-CoA [peroxisome] -> ATP [peroxisome] + CoA [peroxisome] + propionate [peroxisome] + flux reverse coupling for R_r_4679 [cytoplasm] | several | 6.2.1.3 | FAA2 [YER015W] or FAA3 [YIL009W] or FAA4 [YMR246W] or FAA1 [YOR317W] | -
benzyl-acetate esterase, c | acetate + H+ + benzyl alcohol -> H2O + benzyl acetate + flux forward coupling for R_r_4717 | cytoplasm | 3.1.-.- | IAH1 [YOR126C] | -
benzyl-acetate esterase, c (rev) | H2O + benzyl acetate -> acetate + H+ + benzyl alcohol + flux reverse coupling for R_r_4717 | cytoplasm | 3.1.-.- | IAH1 [YOR126C] | -
2-methylbutanal dehydrogenase, c | 2-methylbutanal + H2O + NAD -> 2 H+ + NADH + 2-methylbutyrate + flux forward coupling for R_r_4719 | cytoplasm | 1.2.1.3 | ALD4 [YOR374W] or ALD6 [YPL061W] | -
2-methylbutanal dehydrogenase, c (rev) | 2 H+ + NADH + 2-methylbutyrate -> 2-methylbutanal + H2O + NAD + flux reverse coupling for R_r_4719 | cytoplasm | 1.2.1.3 | ALD4 [YOR374W] or ALD6 [YPL061W] | -

Genes: EHT1, EEB1, EAT1, ATF2, ATF1, PDC6, PDC1, PDC5, ADH5, SFA1, ADH1, ADH4, ADH3, ADH7, YPR1, ADH6, ARO9, ALD3, ALD2, ALD4, FAA2, FAA3, FAA4, FAA1, IAH1, ALD6